AGORA 1.03 Bacteroides ovatus ATCC 8483: ROS detoxification
Organism: Bacteroides ovatus ATCC 8483
3 reactions and 8 genes.

1. Superoxide Dismutase (SPODM), EC 1.15.1.1
   2 proton + 2 superoxide -> Hydrogen peroxide + O2  (cytosol)
   Genes: 411476.11.peg.118

2. hydrogen peroxide reductase (thioredoxin) (THIORDXi), EC 1.11.1.15, 1.11.1.16
   Hydrogen peroxide + Reduced thioredoxin -> 2 Water + Oxidized thioredoxin  (cytosol)
   Genes: 411476.11.peg.1072 or 411476.11.peg.128 or 411476.11.peg.1477 or 411476.11.peg.2630 or 411476.11.peg.3530 or 411476.11.peg.4372

3. Hydrogen-Peroxide:Hydrogen-Peroxide Oxidoreductase Ec:1.11.1.6 (r0010)
   2 Hydrogen peroxide -> 2 Water + O2  (cytosol)
   Genes: 411476.11.peg.1720

Genes: 411476.11.peg.118, 411476.11.peg.1072, 411476.11.peg.128, 411476.11.peg.1477, 411476.11.peg.2630, 411476.11.peg.3530, 411476.11.peg.4372, 411476.11.peg.1720